Aminoacyl-tRNA biosynthesis in Escherichia coli str. K-12 substr. MG1655
Subsystem of Path2Models BMID000000140222, a genome-scale metabolic model of Escherichia coli str. K-12 substr. MG1655. It holds 23 reactions and 26 genes.
The model assigns no subsystems; reactions are grouped by the KEGG pathway of their KEGG reaction, so a group may be only a fragment of its pathway. Arrows are two-way because the pipeline did not curate directions.

1. selenophosphate:L-seryl-tRNASec selenium transferase (MNXR55909_i), EC 2.9.1.1
   H(+) + phosphate + L-selenocysteinyl-tRNA(Sec) <-> selenophosphate + L-seryl-tRNA(Sec)  (intracellular)
   Genes: selA [b3591]

2. L-serine:tRNASec ligase (AMP-forming) (MNXR60695_i), EC 6.1.1.11
   H(+) + ATP + L-serine + tRNA(Sec) <-> diphosphate(3-) + AMP + L-seryl-tRNA(Sec)  (intracellular)
   Genes: serS [b0893]

3. L-glutamate:tRNA(Glu) ligase (AMP-forming) (MNXR48752_i), EC 6.1.1.17, 6.1.1.24
   ATP + L-glutamate + tRNA(Glu) <-> diphosphate(3-) + AMP + L-glutamyl-tRNA(Glu)  (intracellular)
   Genes: gltX [b2400]

4. L-Isoleucine:tRNA(Ile) ligase (AMP-forming) (MNXR48610_i), EC 6.1.1.5
   H(+) + diphosphate(3-) + AMP + L-isoleucyl-tRNA(Ile) <-> L-isoleucine zwitterion + ATP + tRNA(Ile)  (intracellular)
   Genes: ileS [b0026]

5. L-Asparagine:tRNA(Asn) ligase (AMP-forming) (MNXR48605_i), EC 6.1.1.22
   H(+) + diphosphate(3-) + AMP + Asn-tRNA(Asn) <-> L-asparagine zwitterion + ATP + tRNA(Asn)  (intracellular)
   Genes: asnS [b0930]

6. L-Histidine:tRNA(His) ligase (AMP-forming) (MNXR48609_i), EC 6.1.1.21
   H(+) + diphosphate(3-) + AMP + L-histidyl-tRNA(His) <-> L-histidine zwitterion + ATP + tRNA(His)  (intracellular)
   Genes: hisS [b2514]

7. L-Phenylalanine:tRNA(Ala) ligase (AMP-forming) (MNXR48614_i), EC 6.1.1.20
   H(+) + diphosphate(3-) + AMP + L-phenylalanyl-tRNA(Phe) <-> ATP + tRNA(Phe) + L-phenylalanine  (intracellular)
   Genes: pheT [b1713] or pheS [b1714]

8. L-Arginine:tRNA(Arg) ligase (AMP-forming) (MNXR48603_i), EC 6.1.1.19
   2 H(+) + diphosphate(3-) + AMP + Arg-tRNA(Arg) <-> ATP + L-argininium(1+) + tRNA(Arg)  (intracellular)
   Genes: argS [b1876]

9. L-Glutamine:tRNA(Gln) ligase (AMP-forming) (MNXR35885_i), EC 6.1.1.18
   H(+) + diphosphate(3-) + AMP + Gln-tRNA(Gln) <-> ATP + L-glutamine zwitterion + tRNA(Gln)  (intracellular)
   Genes: glnS [b0680]

10. L-Cysteine:tRNA(Cys) ligase (AMP-forming) (MNXR55176_i), EC 6.1.1.16
   H(+) + ATP + L-cysteine zwitterion + tRNA(Cys) <-> diphosphate(3-) + AMP + L-cysteinyl-tRNA(Cys)  (intracellular)
   Genes: cysS [b0526]

11. glycine:tRNA(Gly) ligase (AMP-forming) (MNXR48608_i), EC 6.1.1.14
   H(+) + diphosphate(3-) + AMP + glycyl-tRNA(Gly) <-> glycine + ATP + tRNA(Gly)  (intracellular)
   Genes: glyS [b3559] or glyQ [b3560]

12. L-Aspartate:tRNA(Asp) ligase (AMP-forming) (MNXR55086_i), EC 6.1.1.12, 6.1.1.23
   ATP + L-aspartate(1-) + tRNA(Asp) <-> diphosphate(3-) + AMP + L-aspartyl-tRNA(Asn)  (intracellular)
   Genes: aspS [b1866]

13. L-Serine:tRNA(Ser) ligase (AMP-forming) (MNXR48615_i), EC 6.1.1.11
   H(+) + diphosphate(3-) + AMP + L-seryl-tRNA(Ser) <-> ATP + L-serine + tRNA(Ser)  (intracellular)
   Genes: serS [b0893]

14. L-Methionine:tRNAMet ligase (AMP-forming) (MNXR48613_i), EC 6.1.1.10
   H(+) + diphosphate(3-) + AMP + Met-tRNA(Met) <-> ATP + L-methionine zwitterion + tRNA(Met)  (intracellular)
   Genes: metG [b2114]

15. L-Valine:tRNAVal ligase (AMP-forming) (MNXR50045_i), EC 6.1.1.9
   H(+) + diphosphate(3-) + AMP + L-valyl-tRNA(Val) <-> L-valine zwitterion + ATP + tRNA(Val)  (intracellular)
   Genes: valS [b4258]

16. L-Alanine:tRNA(Ala) ligase (AMP-forming) (MNXR39686_i), EC 6.1.1.7
   H(+) + diphosphate(3-) + AMP + Ala-tRNA(Ala) <-> ATP + L-alanine zwitterion + tRNA(Ala)  (intracellular)
   Genes: alaS [b2697]

17. L-Lysine:tRNALys ligase (AMP-forming) (MNXR55679_i), EC 6.1.1.6
   H(+) + ATP + L-lysinium(1+) + MNXM95609 <-> diphosphate(3-) + AMP + L-lysyl-tRNA(Lys)  (intracellular)
   Genes: lysS [b2890] or lysU [b4129] or epmA [b4155]

18. L-Leucine:tRNA(Leu) ligase (AMP-forming) (MNXR48611_i), EC 6.1.1.4
   H(+) + diphosphate(3-) + AMP + Leu-tRNA(Leu) <-> L-leucine zwitterion + ATP + tRNA(Leu)  (intracellular)
   Genes: leuS [b0642]

19. L-Threonine:tRNA(Thr) ligase (AMP-forming) (MNXR48616_i), EC 6.1.1.3
   H(+) + diphosphate(3-) + AMP + L-threonyl-tRNA(Thr) <-> L-threonine zwitterion + ATP + tRNA(Thr)  (intracellular)
   Genes: thrS [b1719]

20. L-Tryptophan -tRNA(Trp) ligase (AMP-forming) (MNXR48617_i), EC 6.1.1.2
   H(+) + diphosphate(3-) + AMP + L-tryptophyl-tRNA(Trp) <-> ATP + tRNA(Trp) + L-tryptophan zwitterion  (intracellular)
   Genes: trpS [b3384]

21. L-Tyrosine:tRNA(Tyr) ligase (AMP-forming) (MNXR39679_i), EC 6.1.1.1
   H(+) + diphosphate(3-) + AMP + L-tyrosyl-tRNA(Tyr) <-> ATP + L-tyrosine zwitterion + tRNA(Tyr)  (intracellular)
   Genes: tyrS [b1637]

22. L-proline:tRNA(Pro) ligase (AMP-forming) (MNXR39691_i), EC 6.1.1.15
   H(+) + diphosphate(3-) + AMP + L-prolyl-tRNA(Pro) <-> L-proline + ATP + tRNA(Pro)  (intracellular)
   Genes: proS [b0194]

23. 10-Formyltetrahydrofolate:L-methionyl-tRNA N-formyltransferase (MNXR55425_i), EC 2.1.2.9
   (6S)-5,6,7,8-tetrahydrofolate + N-formylmethionyl-tRNA(fMet) <-> 10-formyltetrahydrofolate(2-) + Met-tRNA(Met)  (intracellular)
   Genes: fmt [b3288]

Genes: selA, fmt, gltX, ileS, asnS, hisS, pheT, pheS, argS, glnS, cysS, glyS, glyQ, aspS, serS, metG, valS, alaS, lysS, lysU, epmA, leuS, thrS, trpS, tyrS, proS